NAD de novo biosynthesis I (from aspartate) in Streptomyces albus J1074
Subsystem of META-1 (Salb-GEM), a genome-scale metabolic model of Streptomyces albus J1074. It holds 3 reactions and 3 genes.

1. L-aspartate oxidase, EC 1.4.3.16
   L-aspartate + oxygen → hydrogen peroxide + 2-iminosuccinate + H+  (system)
   Genes: AGI89816.1

2. quinolinate phosphoribosyl transferase (decarboxylating);quinolinate phosphoribosyltransferase (decarboxylating);nicotinate-nucleotide pyrophosphorylase, EC 2.4.2.19
   2 H+ + 5-phospho-alpha-D-ribose 1-diphosphate + quinolinate → CO2 + beta-nicotinate D-ribonucleotide + diphosphate  (system)
   Genes: AGI89817.1

3. nicotinate mononucleotide adenylyltransferase;nicotinate-mononucleotide adenylyltransferase;nicotinamide mononucleotide adenylyltransferase;nicotinate nucleotide adenylyltransferase, EC 2.7.7.18
   ATP + beta-nicotinate D-ribonucleotide + H+ → nicotinate adenine dinucleotide + diphosphate  (system)
   Genes: AGI90686.1

Genes: AGI89816.1, AGI89817.1, AGI90686.1